One subsystem of AGORA2 Salmonella enterica subsp enterica serovar Typhimurium str 4 74, a genome-scale metabolic model of Salmonella enterica subsp enterica serovar Typhimurium str 4 74, version 2.01: 14 reactions and 21 genes.

1. 4-amino-5-hydroxymethyl-2-methylpyrimidine synthetase
   5-amino-1-(5-phospho-D-ribosyl)imidazole + H2O => 4-Amino-5-hydroxymethyl-2-methylpyrimidine + glycolaldehyde + 0.5 O2 + phosphate  (cytosol)
   Genes: AX02_RS01490

2. hydroxymethylpyrimidine kinase (ATP), EC 2.7.1.49
   4-Amino-5-hydroxymethyl-2-methylpyrimidine + ATP => 4-Amino-2-methyl-5-phosphomethylpyrimidine + ADP + H+  (cytosol)
   Genes: AX02_RS15445

3. phosphomethylpyrimidine kinase, EC 2.7.4.7
   4-Amino-2-methyl-5-phosphomethylpyrimidine + ATP => 2-Methyl-4-amino-5-hydroxymethylpyrimidine diphosphate + ADP  (cytosol)
   Genes: 909946.3.2286_18.peg

4. thiamine-phosphate diphosphorylase, EC 2.5.1.3
   2-Methyl-4-amino-5-hydroxymethylpyrimidine diphosphate + 4-Methyl-5-(2-phosphoethyl)-thiazole + H+ => Diphosphate + Thiamin monophosphate  (cytosol)
   Genes: AX02_RS01485

5. thiamine-phosphate kinase, EC 2.7.4.16
   ATP + Thiamin monophosphate => ADP + Thiamine diphosphate  (cytosol)
   Genes: WP_000752138.1 or AX02_RS06005

6. Thiamine-phosphate diphosphorylase
   2-Methyl-4-amino-5-hydroxymethylpyrimidine diphosphate + 4-Methyl-5-[2-(phosphonooxy)ethyl]-1,3-thiazole-2-carboxylate + 2 H+ <=> CO2 + Diphosphate + Thiamin monophosphate  (cytosol)
   Genes: 909946.3.4419_5.peg

7. 4-amino-2-methyl-5-phosphomethylpyrimidine synthetase
   5-amino-1-(5-phospho-D-ribosyl)imidazole + H2O + NAD+ => 4-Amino-2-methyl-5-phosphomethylpyrimidine + 2 Formate + 3 H+ + NADH  (cytosol)

8. 4-amino-2-methyl-5-phosphomethylpyrimidine synthetase
   5-amino-1-(5-phospho-D-ribosyl)imidazole + S-Adenosyl-L-methionine => 4-Amino-2-methyl-5-phosphomethylpyrimidine + carbon monoxide + 5-Deoxyadenosine + Formate + 2 H+ + L-methionine  (cytosol)
   Genes: 909946.3.4420_16.peg

9. tRNA uracil 4-sulfurtransferase
   Adenylyl-[ThiS protein] + S-sulfanylcysteine-[IscS protein] + NADPH <=> AMP + HS-[IscS protein] + NADP+ + Thiocarboxy-[ThiS protein]  (cytosol)
   Genes: 909946.3.461_21.peg

10. Thiazole synthase
   1-deoxy-D-xylulose 5-phosphate + Iminoglycine + Thiocarboxy-[ThiS protein] <=> 2-[(2R,5Z)-2-Carboxy-4-methylthiazol-5(2H)-ylidene]ethyl phosphate + 2 H2O + H+ + [ThiS protein]  (cytosol)
   Genes: 909946.3.4416.peg

11. thiazole phosphate synthesis
   ATP + L-cysteine + 1-deoxy-D-xylulose 5-phosphate + L-tyrosine => 4-Hydroxy-benzyl alcohol + 4-Methyl-5-(2-phosphoethyl)-thiazole + L-alanine + AMP + CO2 + H2O + H+ + Diphosphate  (cytosol)
   Genes: unknown genes and (AX02_RS01475 or WP_001166831.1) and AX02_RS01470 and AX02_RS01480 and unknown gene

12. thiamine kinase, EC 2.7.1.89
   ATP + Thiamin => ADP + H+ + Thiamin monophosphate  (cytosol)
   Genes: (WP_001257342.1 or AX02_RS10055) or WP_014343940.1

13. thiaminase, EC 3.5.99.2
   H2O + Thiamin => 4-Amino-5-hydroxymethyl-2-methylpyrimidine + 4-Methyl-5-(2-hydroxyethyl)-thiazole + H+  (cytosol)
   Genes: WP_001237059.1 or AX02_RS07405

14. hydroxyethylthiazole kinase, EC 2.7.1.50
   4-Methyl-5-(2-hydroxyethyl)-thiazole + ATP => 4-Methyl-5-(2-phosphoethyl)-thiazole + ADP + H+  (cytosol)
   Genes: WP_001182156.1 or AX02_RS15450

Genes: AX02_RS01490, 909946.3.4420_16.peg, 909946.3.4416.peg, WP_001182156.1, AX02_RS15450, AX02_RS15445, 909946.3.2286_18.peg, 909946.3.461_21.peg, AX02_RS01475, WP_001166831.1, AX02_RS01470, AX02_RS01480, WP_001257342.1, AX02_RS10055, WP_014343940.1, WP_001237059.1, AX02_RS07405, WP_000752138.1, AX02_RS06005, AX02_RS01485, 909946.3.4419_5.peg

Subsystem: Thiamine metabolism